UDP-N-acetyl-D-glucosamine biosynthesis I in an organism or community that the file does not name
Subsystem of GCA_025147325.1 (dienerlab/2026_strain_course), a genome-scale metabolic model of an organism or community that the file does not name. It holds 6 reactions and 4 genes.

- D-glucose-6-phosphate ⇌ D-fructose-6-phosphate in the cytosol. D-glucose-6-phosphate aldose-ketose-isomerase (EC 5.3.1.9), encoded by CP102262_1_3397 or CP102262_1_633 or CP102262_1_65.
- L-Glutamine + D-fructose-6-phosphate ⇌ L-Glutamate + D-Glucosamine phosphate in the cytosol. L-glutamine:D-fructose-6-phosphate isomerase (deaminating) (EC 2.6.1.16), encoded by CP102262_1_2188.
- L-Glutamine + 6-O-phosphonato-beta-D-fructofuranose ⇌ L-Glutamate + D-Glucosamine phosphate in the cytosol. L-glutamine:D-fructose-6-phosphate isomerase (deaminating) (EC 2.6.1.16), encoded by CP102262_1_2188.
- beta-D-Glucose 6-phosphate ⇌ D-fructose-6-phosphate in the cytosol. beta-D-Glucose 6-phosphate ketol-isomerase (EC 5.3.1.9), encoded by CP102262_1_3397 or CP102262_1_633 or CP102262_1_65.
- D-glucose-6-phosphate ⇌ beta-D-Glucose 6-phosphate in the cytosol. alpha-D-Glucose 6-phosphate ketol-isomerase (EC 5.3.1.9), encoded by CP102262_1_3397 or CP102262_1_633 or CP102262_1_65.
- 6-O-phosphonato-alpha-D-glucopyranose ⇌ 6-O-phosphonato-beta-D-fructofuranose in the cytosol. alpha-D-Glucose 6-phosphate ketol-isomerase (EC 5.3.1.9), encoded by CP102262_1_3397 or CP102262_1_633 or CP102262_1_65.